Glycolysis/gluconeogenesis in Capnocytophaga sp oral taxon 335 str F0486
Subsystem of AGORA2 Capnocytophaga sp oral taxon 335 str F0486, a genome-scale metabolic model of Capnocytophaga sp oral taxon 335 str F0486, version 2.01. It holds 19 reactions and 18 genes.

1. Acetyl Coenzyme A Synthetase, EC 6.2.1.1
   Acetate + ATP + Coenzyme A → Acetyl-CoA + AMP + Diphosphate  (cytosol)

2. pyruvate dehydrogenase (dihydrolipoamide) reversible, EC 2.3.1.12
   S-Acetyldihydrolipoamide + Coenzyme A ⇌ Acetyl-CoA + dihydrolipoamide  (cytosol)
   Genes: HMPREF1320_RS07605

3. pyruvate dehydrogenase (dihydrolipoamide dehydrogenase), EC 1.8.1.4
   dihydrolipoamide + Nicotinamide adenine dinucleotide → proton + lipoamide + Nicotinamide adenine dinucleotide - reduced  (cytosol)
   Genes: HMPREF1320_RS05805 or HMPREF1320_RS05805 or HMPREF1320_RS05920

4. Enolase, EC 4.2.1.11
   D-Glycerate 2-phosphate ⇌ Water + Phosphoenolpyruvate  (cytosol)
   Genes: HMPREF1320_RS06490

5. Pyruvate Kinase, EC 2.7.1.40
   ADP + proton + Phosphoenolpyruvate → ATP + Pyruvate  (cytosol)
   Genes: HMPREF1320_RS03495

6. L-Lactate Dehydrogenase, EC 1.1.1.27
   L-lactate + Nicotinamide adenine dinucleotide ⇌ proton + Nicotinamide adenine dinucleotide - reduced + Pyruvate  (cytosol)
   Genes: HMPREF1320_RS02470

7. aldose 1-epimerase (glucose), reversible, EC 5.1.3.3
   beta D-glucose ⇌ D-glucose  (cytosol)
   Genes: HMPREF1320_RS10670 or HMPREF1320_RS09345

8. Phosphofructokinase, EC 2.7.1.11
   ATP + D-Tagatose 6-phosphate → ADP + proton + D-Tagatose 1,6-biphosphate  (cytosol)
   Genes: HMPREF1320_RS03985

9. Phosphoglycerate Mutase, EC 5.4.2.1, 5.4.2.11, 5.4.2.12
   D-Glycerate 2-phosphate ⇌ 3-Phospho-D-glycerate  (cytosol)
   Genes: HMPREF1320_RS02315

10. Phosphoglycerate Kinase, EC 2.7.2.3
   3-Phospho-D-glycerate + ATP ⇌ 3-Phospho-D-glyceroyl phosphate + ADP  (cytosol)
   Genes: HMPREF1320_RS04945

11. Glyceraldehyde-3-Phosphate Dehydrogenase, EC 1.2.1.12, 1.2.1.59
   Glyceraldehyde 3-phosphate + Nicotinamide adenine dinucleotide + hydrogenphosphate ⇌ 3-Phospho-D-glyceroyl phosphate + proton + Nicotinamide adenine dinucleotide - reduced  (cytosol)
   Genes: HMPREF1320_RS03980

12. Phosphoglucomutase, EC 5.4.2.2, 5.4.2.5, 5.4.2.8
   D-Glucose 1-phosphate ⇌ D-Glucose 6-phosphate  (cytosol)
   Genes: HMPREF1320_RS01630

13. alpha-D-Glucose 6-phosphate ketol-isomerase, EC 5.3.1.9
   D-Glucose 6-phosphate ⇌ beta-D-glucose 6-phosphate  (cytosol)
   Genes: HMPREF1320_RS09790

14. beta-D-Glucose 6-phosphate ketol-isomerase, EC 5.3.1.9
   beta-D-glucose 6-phosphate ⇌ D-Fructose 6-phosphate  (cytosol)
   Genes: HMPREF1320_RS09790

15. Phosphofructokinase, EC 2.7.1.11
   ATP + D-Fructose 6-phosphate → ADP + D-Fructose 1,6-bisphosphate + proton  (cytosol)
   Genes: HMPREF1320_RS03985

16. Fructose-Bisphosphate Aldolase, EC 4.1.2.13
   D-Fructose 1,6-bisphosphate ⇌ Dihydroxyacetone phosphate + Glyceraldehyde 3-phosphate  (cytosol)
   Genes: HMPREF1320_RS07360 or HMPREF1320_RS03390

17. Triose-Phosphate Isomerase, EC 5.3.1.1
   Dihydroxyacetone phosphate ⇌ Glyceraldehyde 3-phosphate  (cytosol)
   Genes: HMPREF1320_RS07415

18. Glucose-6-Phosphate Isomerase, EC 5.3.1.9
   D-Glucose 6-phosphate ⇌ D-Fructose 6-phosphate  (cytosol)
   Genes: HMPREF1320_RS09790

19. phosphoglucomutase, EC 5.4.2.2
   beta D-Glucose 1-phosphate ⇌ beta-D-glucose 6-phosphate  (cytosol)
   Genes: HMPREF1320_RS00835